# Cardiolipin Biosynthesis CL(10:0/12:0/14:1(11Z)/24:1(11Z)) (SMP0002963, PW003761)

Organism: Saccharomyces cerevisiae
Category: Metabolite Pathway / Metabolic

## Summary
The biosynthesis of cardiolipin (CL) begins in the endoplasmic reticulum. Glycerone phosphate interacts with an NADPH resulting in the release of NADP and glycerol 3-phosphate. Glycerol 3-phosphate reacts with glycerol-3-phosphate O-acyltransferase resulting in the release of 1-acyl-sn-glycerol 3-phosphate (lysophosphatidic acid or LysoPA). The resulting compound reacts with an acyl-CoA via lysophosphatidate acyltransferase, resulting in the release of a phosphatidic acid (PA or 1,2-diacyl-sn-glycerol 3-phosphate). Phosphatidic acid is transported to the mitochondrial outer membrane. Once in, it gets transported into the mitochondrial inner membrane. The phosphatidic acid reacts with cytidine triphosphate through a phosphatidate cytidyltransferase resulting in the release of a CDP-diacylglycerol (CDP-DG). The resulting compound reacts with a glycerol 3-phosphate through a CDP-diacylglycerol-glycerol-3-phosphate 3-phosphatidyltransferase resulting in the release of cytidine monophosphate and phosphatidylglycerophosphate (PGP). PGP reacts with phosphatidylglycerophosphatase GEP4 resulting in the release of phosphatidylglycerol (PG). PG reacts with a CDP-DG through a cardiolipin synthase resulting in the release of CL and cytidine monophosphate. Cardiolipin remodelling begins with the removal of an acyl chain to form 1-monolysocardiolipin (1-MLCL) via the lipase Cld1p. This is followed by the enzyme Taz1p transferring an acyl chain from a phospholipid (e.g. phosphatidylcholine) to reform cardiolipin.

## Reactions and transport
1. Hydrogen Ion + Glycerone phosphate + NADPH => NADP + Glycerol 3-phosphate
2. (2E)-Hexadecenoyl-CoA + Glycerol 3-phosphate => Coenzyme A + 1-palmitoylglycerol 3-phosphate; catalysed by Glycerol-3-phosphate O-acyltransferase (GPT2, SCT1)
3. Palmityl-CoA + 1-palmitoylglycerol 3-phosphate => Coenzyme A + PA(10:0/12:0); catalysed by oleoyl-CoA: lysophosphatidate acyltransferase (LOA1, ALE1, TGL4, SLC1, TGL5)
4. Transport: PA(10:0/12:0) [Endoplasmic Reticulum] => PA(10:0/12:0) [Mitochondrial Outer Membrane]; transporter: ERMES COMPLEX (MMM1, MDM12, MDM10, MDM34)
5. Transport: PA(10:0/12:0) [Mitochondrial Outer Membrane] => PA(10:0/12:0) [Inner Membrane]; transporter: Ups1/Mdm35p heterodimer (UPS1, MDM35)
6. PA(10:0/12:0) + Cytidine triphosphate + Hydrogen Ion => CDP-DG(10:0/12:0) + Pyrophosphate; catalysed by Phosphatidate cytidylyltransferase (CDS1, TAM41); EC 2.7.7.41
7. CDP-DG(10:0/12:0) + Glycerol 3-phosphate => Cytidine monophosphate + PGP(16:0/16:0) + Hydrogen Ion; catalysed by CDP-diacylglycerol--glycerol-3-phosphate 3-phosphatidyltransferase (PGS1); EC 2.7.8.5
8. Water + PGP(16:0/16:0) => PG(16:0/16:0) + Phosphate; catalysed by Phosphatidylglycerophosphatase GEP4, mitochondrial (GEP4); EC 3.1.3.27
9. PG(16:0/16:0) + CDP-DG(14:1(11Z)/24:1(11Z)) => Cytidine monophosphate + CL(10:0/12:0/14:1(11Z)/24:1(11Z)) + Hydrogen Ion; catalysed by Cardiolipin synthase (CMP-forming) (CRD1); EC 2.7.8.41
10. CL(10:0/12:0/14:1(11Z)/24:1(11Z)) => CL(10:0/12:0/14:1(11Z)/24:1(11Z)) (the change is not specified)
11. CL(10:0/12:0/14:1(11Z)/24:1(11Z)) => 1-MLCL(0:0/16:0/16:0/16:0); catalysed by lipase Cldp1 (CENPK1137D_3078)
12. 1-MLCL(0:0/16:0/16:0/16:0) => 2-MLCL(16:0/16:0/16:0/0:0)
13. 2-MLCL(16:0/16:0/16:0/0:0) => 2-MLCL(16:0/16:0/16:0/0:0) (the change is not specified)
14. 2-MLCL(16:0/16:0/16:0/0:0) => CL(10:0/12:0/14:1(11Z)/24:1(11Z)); catalysed by transacylase Taz1p (CENPK1137D_1833)

## Proteins
Glycerol-3-phosphate O-acyltransferase 2 (GPT2, P36148); Glycerol-3-phosphate O-acyltransferase 1 (SCT1, P32784); acyl-CoA:lyso-phospholipid acyltransferase (ALE1, Q08548); Probable 1-acyl-sn-glycerol-3-phosphate acyltransferase (SLC1, P33333); Lipase 4 (TGL4, P36165); Lysophosphatidic acid:oleoyl-CoA acyltransferase 1 (LOA1, Q06508); Lipase 5 (TGL5, Q12043); CDP-diacylglycerol--glycerol-3-phosphate 3-phosphatidyltransferase (PGS1, P25578); Phosphatidate cytidylyltransferase, mitochondrial (TAM41, P53230); Phosphatidylglycerophosphatase GEP4, mitochondrial (GEP4, P38812); Protein UPS1, mitochondrial (UPS1, Q05776); Mitochondrial distribution and morphology protein 34 (MDM34, P53083); Phosphatidate cytidylyltransferase (CDS1, P38221); Mitochondrial distribution and morphology protein 35 (MDM35, O60200); Maintenance of mitochondrial morphology protein 1 (MMM1, P41800); Mitochondrial distribution and morphology protein 10 (MDM10, P18409); Mitochondrial distribution and morphology protein 12 (MDM12, Q92328); Cardiolipin synthase (CMP-forming) (CRD1, Q07560); lipase Cldp1 (CENPK1137D_3078, N1P9W4); transacylase Taz1p (CENPK1137D_1833, N1NWI7)

## Metabolites
(2E)-Hexadecenoyl-CoA; 1-MLCL(0:0/16:0/16:0/16:0); 1-palmitoylglycerol 3-phosphate; 2-MLCL(16:0/16:0/16:0/0:0); CDP-DG(10:0/12:0); CDP-DG(14:1(11Z)/24:1(11Z)); CL(10:0/12:0/14:1(11Z)/24:1(11Z)); Coenzyme A; Cytidine monophosphate; Cytidine triphosphate; Glycerol 3-phosphate; Glycerone phosphate; Hydrogen Ion; NADP; NADPH; PA(10:0/12:0); PG(16:0/16:0); PGP(16:0/16:0); Palmityl-CoA; Phosphate; Pyrophosphate; Water

## References
PMID 8196651, PMID 7961476, PMID 15210723, PMID 7476212, PMID 8789261, PMID 9169874, PMID 11544256, PMID 8196765, PMID 24374639, PMID 7608137, PMID 1332308, PMID 8972579, PMID 8203164